The Consensus Genome-Scale Metabolic Model of Yeast (hongzhonglu/digital_cell_course): Transport [erm, vm]
Organism: Saccharomyces cerevisiae S288C
40 reactions.

reaction | equation | compartment | EC | gene rule | PMID
r_3829: phosphatidate (1-16:0, 2-16:1) transport, ER membrane-vacuolar membrane | phosphatidate (1-16:0, 2-16:1) [endoplasmic reticulum membrane] ⇌ phosphatidate (1-16:0, 2-16:1) [vacuolar membrane] | several | - | - | -
r_3830: phosphatidate (1-16:1, 2-16:1) transport, ER membrane-vacuolar membrane | phosphatidate (1-16:1, 2-16:1) [endoplasmic reticulum membrane] ⇌ phosphatidate (1-16:1, 2-16:1) [vacuolar membrane] | several | - | - | -
r_3831: phosphatidate (1-18:0, 2-16:1) transport, ER membrane-vacuolar membrane | phosphatidate (1-18:0, 2-16:1) [endoplasmic reticulum membrane] ⇌ phosphatidate (1-18:0, 2-16:1) [vacuolar membrane] | several | - | - | -
r_3832: phosphatidate (1-18:1, 2-16:1) transport, ER membrane-vacuolar membrane | phosphatidate (1-18:1, 2-16:1) [endoplasmic reticulum membrane] ⇌ phosphatidate (1-18:1, 2-16:1) [vacuolar membrane] | several | - | - | -
r_3833: phosphatidate (1-16:0, 2-18:1) transport, ER membrane-vacuolar membrane | phosphatidate (1-16:0, 2-18:1) [endoplasmic reticulum membrane] ⇌ phosphatidate (1-16:0, 2-18:1) [vacuolar membrane] | several | - | - | -
r_3834: phosphatidate (1-16:1, 2-18:1) transport, ER membrane-vacuolar membrane | phosphatidate (1-16:1, 2-18:1) [endoplasmic reticulum membrane] ⇌ phosphatidate (1-16:1, 2-18:1) [vacuolar membrane] | several | - | - | -
r_3835: phosphatidate (1-18:0, 2-18:1) transport, ER membrane-vacuolar membrane | phosphatidate (1-18:0, 2-18:1) [endoplasmic reticulum membrane] ⇌ phosphatidate (1-18:0, 2-18:1) [vacuolar membrane] | several | - | - | -
r_3836: phosphatidate (1-18:1, 2-18:1) transport, ER membrane-vacuolar membrane | phosphatidate (1-18:1, 2-18:1) [endoplasmic reticulum membrane] ⇌ phosphatidate (1-18:1, 2-18:1) [vacuolar membrane] | several | - | - | -
r_3837: 1-phosphatidyl-1D-myo-inositol (1-16:0, 2-16:1) transport, ER membrane-vacuolar membrane | 1-phosphatidyl-1D-myo-inositol (1-16:0, 2-16:1) [endoplasmic reticulum membrane] ⇌ 1-phosphatidyl-1D-myo-inositol (1-16:0, 2-16:1) [vacuolar membrane] | several | - | - | -
r_3838: 1-phosphatidyl-1D-myo-inositol (1-16:1, 2-16:1) transport, ER membrane-vacuolar membrane | 1-phosphatidyl-1D-myo-inositol (1-16:1, 2-16:1) [endoplasmic reticulum membrane] ⇌ 1-phosphatidyl-1D-myo-inositol (1-16:1, 2-16:1) [vacuolar membrane] | several | - | - | -
r_3839: 1-phosphatidyl-1D-myo-inositol (1-18:0, 2-16:1) transport, ER membrane-vacuolar membrane | 1-phosphatidyl-1D-myo-inositol (1-18:0, 2-16:1) [endoplasmic reticulum membrane] ⇌ 1-phosphatidyl-1D-myo-inositol (1-18:0, 2-16:1) [vacuolar membrane] | several | - | - | -
r_3840: 1-phosphatidyl-1D-myo-inositol (1-18:1, 2-16:1) transport, ER membrane-vacuolar membrane | 1-phosphatidyl-1D-myo-inositol (1-18:1, 2-16:1) [endoplasmic reticulum membrane] ⇌ 1-phosphatidyl-1D-myo-inositol (1-18:1, 2-16:1) [vacuolar membrane] | several | - | - | -
r_3841: 1-phosphatidyl-1D-myo-inositol (1-16:0, 2-18:1) transport, ER membrane-vacuolar membrane | 1-phosphatidyl-1D-myo-inositol (1-16:0, 2-18:1) [endoplasmic reticulum membrane] ⇌ 1-phosphatidyl-1D-myo-inositol (1-16:0, 2-18:1) [vacuolar membrane] | several | - | - | -
r_3842: 1-phosphatidyl-1D-myo-inositol (1-16:1, 2-18:1) transport, ER membrane-vacuolar membrane | 1-phosphatidyl-1D-myo-inositol (1-16:1, 2-18:1) [endoplasmic reticulum membrane] ⇌ 1-phosphatidyl-1D-myo-inositol (1-16:1, 2-18:1) [vacuolar membrane] | several | - | - | -
r_3843: 1-phosphatidyl-1D-myo-inositol (1-18:0, 2-18:1) transport, ER membrane-vacuolar membrane | 1-phosphatidyl-1D-myo-inositol (1-18:0, 2-18:1) [endoplasmic reticulum membrane] ⇌ 1-phosphatidyl-1D-myo-inositol (1-18:0, 2-18:1) [vacuolar membrane] | several | - | - | -
r_3844: 1-phosphatidyl-1D-myo-inositol (1-18:1, 2-18:1) transport, ER membrane-vacuolar membrane | 1-phosphatidyl-1D-myo-inositol (1-18:1, 2-18:1) [endoplasmic reticulum membrane] ⇌ 1-phosphatidyl-1D-myo-inositol (1-18:1, 2-18:1) [vacuolar membrane] | several | - | - | -
r_3845: phosphatidyl-L-serine (1-16:0, 2-16:1) transport, ER membrane-vacuolar membrane | phosphatidyl-L-serine (1-16:0, 2-16:1) [endoplasmic reticulum membrane] ⇌ phosphatidyl-L-serine (1-16:0, 2-16:1) [vacuolar membrane] | several | - | - | -
r_3846: phosphatidyl-L-serine (1-16:1, 2-16:1) transport, ER membrane-vacuolar membrane | phosphatidyl-L-serine (1-16:1, 2-16:1) [endoplasmic reticulum membrane] ⇌ phosphatidyl-L-serine (1-16:1, 2-16:1) [vacuolar membrane] | several | - | - | -
r_3847: phosphatidyl-L-serine (1-18:0, 2-16:1) transport, ER membrane-vacuolar membrane | phosphatidyl-L-serine (1-18:0, 2-16:1) [endoplasmic reticulum membrane] ⇌ phosphatidyl-L-serine (1-18:0, 2-16:1) [vacuolar membrane] | several | - | - | -
r_3848: phosphatidyl-L-serine (1-18:1, 2-16:1) transport, ER membrane-vacuolar membrane | phosphatidyl-L-serine (1-18:1, 2-16:1) [endoplasmic reticulum membrane] ⇌ phosphatidyl-L-serine (1-18:1, 2-16:1) [vacuolar membrane] | several | - | - | -
r_3849: phosphatidyl-L-serine (1-16:0, 2-18:1) transport, ER membrane-vacuolar membrane | phosphatidyl-L-serine (1-16:0, 2-18:1) [endoplasmic reticulum membrane] ⇌ phosphatidyl-L-serine (1-16:0, 2-18:1) [vacuolar membrane] | several | - | - | -
r_3850: phosphatidyl-L-serine (1-16:1, 2-18:1) transport, ER membrane-vacuolar membrane | phosphatidyl-L-serine (1-16:1, 2-18:1) [endoplasmic reticulum membrane] ⇌ phosphatidyl-L-serine (1-16:1, 2-18:1) [vacuolar membrane] | several | - | - | -
r_3851: phosphatidyl-L-serine (1-18:0, 2-18:1) transport, ER membrane-vacuolar membrane | phosphatidyl-L-serine (1-18:0, 2-18:1) [endoplasmic reticulum membrane] ⇌ phosphatidyl-L-serine (1-18:0, 2-18:1) [vacuolar membrane] | several | - | - | -
r_3852: phosphatidyl-L-serine (1-18:1, 2-18:1) transport, ER membrane-vacuolar membrane | phosphatidyl-L-serine (1-18:1, 2-18:1) [endoplasmic reticulum membrane] ⇌ phosphatidyl-L-serine (1-18:1, 2-18:1) [vacuolar membrane] | several | - | - | -
r_3853: phosphatidylethanolamine (1-16:0, 2-16:1) transport, vacuolar membrane-ER membrane | phosphatidylethanolamine (1-16:0, 2-16:1) [vacuolar membrane] ⇌ phosphatidylethanolamine (1-16:0, 2-16:1) [endoplasmic reticulum membrane] | several | - | - | -
r_3854: phosphatidylethanolamine (1-16:1, 2-16:1) transport, vacuolar membrane-ER membrane | phosphatidylethanolamine (1-16:1, 2-16:1) [vacuolar membrane] ⇌ phosphatidylethanolamine (1-16:1, 2-16:1) [endoplasmic reticulum membrane] | several | - | - | -
r_3855: phosphatidylethanolamine (1-18:0, 2-16:1) transport, vacuolar membrane-ER membrane | phosphatidylethanolamine (1-18:0, 2-16:1) [vacuolar membrane] ⇌ phosphatidylethanolamine (1-18:0, 2-16:1) [endoplasmic reticulum membrane] | several | - | - | -
r_3856: phosphatidylethanolamine (1-18:1, 2-16:1) transport, vacuolar membrane-ER membrane | phosphatidylethanolamine (1-18:1, 2-16:1) [vacuolar membrane] ⇌ phosphatidylethanolamine (1-18:1, 2-16:1) [endoplasmic reticulum membrane] | several | - | - | -
r_3857: phosphatidylethanolamine (1-16:0, 2-18:1) transport, vacuolar membrane-ER membrane | phosphatidylethanolamine (1-16:0, 2-18:1) [vacuolar membrane] ⇌ phosphatidylethanolamine (1-16:0, 2-18:1) [endoplasmic reticulum membrane] | several | - | - | -
r_3858: phosphatidylethanolamine (1-16:1, 2-18:1) transport, vacuolar membrane-ER membrane | phosphatidylethanolamine (1-16:1, 2-18:1) [vacuolar membrane] ⇌ phosphatidylethanolamine (1-16:1, 2-18:1) [endoplasmic reticulum membrane] | several | - | - | -
r_3859: phosphatidylethanolamine (1-18:0, 2-18:1) transport, vacuolar membrane-ER membrane | phosphatidylethanolamine (1-18:0, 2-18:1) [vacuolar membrane] ⇌ phosphatidylethanolamine (1-18:0, 2-18:1) [endoplasmic reticulum membrane] | several | - | - | -
r_3860: phosphatidylethanolamine (1-18:1, 2-18:1) transport, vacuolar membrane-ER membrane | phosphatidylethanolamine (1-18:1, 2-18:1) [vacuolar membrane] ⇌ phosphatidylethanolamine (1-18:1, 2-18:1) [endoplasmic reticulum membrane] | several | - | - | -
r_3861: 1-phosphatidyl-1D-myo-inositol 3-phosphate (1-16:0, 2-16:1) transport, vacuolar membrane-ER membrane | 1-phosphatidyl-1D-myo-inositol 3-phosphate (1-16:0, 2-16:1) [vacuolar membrane] ⇌ 1-phosphatidyl-1D-myo-inositol 3-phosphate (1-16:0, 2-16:1) [endoplasmic reticulum membrane] | several | - | - | -
r_3862: 1-phosphatidyl-1D-myo-inositol 3-phosphate (1-16:1, 2-16:1) transport, vacuolar membrane-ER membrane | 1-phosphatidyl-1D-myo-inositol 3-phosphate (1-16:1, 2-16:1) [vacuolar membrane] ⇌ 1-phosphatidyl-1D-myo-inositol 3-phosphate (1-16:1, 2-16:1) [endoplasmic reticulum membrane] | several | - | - | -
r_3863: 1-phosphatidyl-1D-myo-inositol 3-phosphate (1-18:0, 2-16:1) transport, vacuolar membrane-ER membrane | 1-phosphatidyl-1D-myo-inositol 3-phosphate (1-18:0, 2-16:1) [vacuolar membrane] ⇌ 1-phosphatidyl-1D-myo-inositol 3-phosphate (1-18:0, 2-16:1) [endoplasmic reticulum membrane] | several | - | - | -
r_3864: 1-phosphatidyl-1D-myo-inositol 3-phosphate (1-18:1, 2-16:1) transport, vacuolar membrane-ER membrane | 1-phosphatidyl-1D-myo-inositol 3-phosphate (1-18:1, 2-16:1) [vacuolar membrane] ⇌ 1-phosphatidyl-1D-myo-inositol 3-phosphate (1-18:1, 2-16:1) [endoplasmic reticulum membrane] | several | - | - | -
r_3865: 1-phosphatidyl-1D-myo-inositol 3-phosphate (1-16:0, 2-18:1) transport, vacuolar membrane-ER membrane | 1-phosphatidyl-1D-myo-inositol 3-phosphate (1-16:0, 2-18:1) [vacuolar membrane] ⇌ 1-phosphatidyl-1D-myo-inositol 3-phosphate (1-16:0, 2-18:1) [endoplasmic reticulum membrane] | several | - | - | -
r_3866: 1-phosphatidyl-1D-myo-inositol 3-phosphate (1-16:1, 2-18:1) transport, vacuolar membrane-ER membrane | 1-phosphatidyl-1D-myo-inositol 3-phosphate (1-16:1, 2-18:1) [vacuolar membrane] ⇌ 1-phosphatidyl-1D-myo-inositol 3-phosphate (1-16:1, 2-18:1) [endoplasmic reticulum membrane] | several | - | - | -
r_3867: 1-phosphatidyl-1D-myo-inositol 3-phosphate (1-18:0, 2-18:1) transport, vacuolar membrane-ER membrane | 1-phosphatidyl-1D-myo-inositol 3-phosphate (1-18:0, 2-18:1) [vacuolar membrane] ⇌ 1-phosphatidyl-1D-myo-inositol 3-phosphate (1-18:0, 2-18:1) [endoplasmic reticulum membrane] | several | - | - | -
r_3868: 1-phosphatidyl-1D-myo-inositol 3-phosphate (1-18:1, 2-18:1) transport, vacuolar membrane-ER membrane | 1-phosphatidyl-1D-myo-inositol 3-phosphate (1-18:1, 2-18:1) [vacuolar membrane] ⇌ 1-phosphatidyl-1D-myo-inositol 3-phosphate (1-18:1, 2-18:1) [endoplasmic reticulum membrane] | several | - | - | -